Cardiolipin Biosynthesis CL(18:1(9Z)/20:2(11Z,14Z)/20:2(11Z,14Z)/20:4(5Z,8Z,11Z,14Z)) (SMP0292689)

Organism: Mus musculus
Category: Metabolite Pathway / Metabolic

Summary:
Cardiolipin (CL) is an important component of the inner mitochondrial membrane where it constitutes about 20% of the total lipid composition. It is essential for the optimal function of numerous enzymes that are involved in mitochondrial energy metabolism (Wikipedia). Cardiolipin biosynthesis occurs mainly in the mitochondria, but there also exists an alternative synthesis route for CDP-diacylglycerol that takes place in the endoplasmic reticulum. This second route may supplement this pathway. All membrane-localized enzymes are coloured dark green in the image. First, dihydroxyacetone phosphate (or glycerone phosphate) from glycolysis is used by the cytosolic enzyme glycerol-3-phosphate dehydrogenase [NAD(+)] to synthesize sn-glycerol 3-phosphate. Second, the mitochondrial outer membrane enzyme glycerol-3-phosphate acyltransferase esterifies an acyl-group to the sn-1 position of sn-glycerol 3-phosphate to form 1-acyl-sn-glycerol 3-phosphate (lysophosphatidic acid or LPA). Third, the enzyme 1-acyl-sn-glycerol-3-phosphate acyltransferase converts LPA into phosphatidic acid (PA or 1,2-diacyl-sn-glycerol 3-phosphate) by esterifying an acyl-group to the sn-2 position of the glycerol backbone. PA is then transferred to the inner mitochondrial membrane to continue cardiolipin synthesis. Fourth, magnesium-dependent phosphatidate cytidylyltransferase catalyzes the conversion of PA into CDP-diacylglycerol. Fifth, CDP-diacylglycerol--glycerol-3-phosphate 3-phosphatidyltransferase synthesizes phosphatidylglycerophosphate (PGP). Sixth, phosphatidylglycerophosphatase and protein-tyrosine phosphatase dephosphorylates PGP to form phosphatidylglycerol (PG). Last, cardiolipin synthase catalyzes the synthesis of cardiolipin by transferring a phosphatidyl group from a second CDP-diacylglycerol to PG. It requires a divalent metal cation cofactor.

Proteins:
Glycerol-3-phosphate dehydrogenase [NAD(+)], cytoplasmic (Gpd1, P13707); Glycerol-3-phosphate dehydrogenase [NAD(+)], cytoplasmic (Gpd1, Q5DTS5); 1-Acyl-sn-glycerol-3-phosphate acyltransferase epsilon (Agpat5, Q9D1E8); 1-acyl-sn-glycerol-3-phosphate acyltransferase epsilon (Agpat5, Q8CGN6); Phosphatidate cytidylyltransferase 2 (Cds2, Q99L43); Phosphatidate cytidylyltransferase 2 (Cds2, Q6NSU1); CDP-diacylglycerol--glycerol-3-phosphate 3-phosphatidyltransferase, mitochondrial (Pgs1, Q8BHF7); CDP-diacylglycerol--glycerol-3-phosphate 3-phosphatidyltransferase, mitochondrial (Pgs1, Q8R4R7); Phosphatidylglycerophosphatase and protein-tyrosine phosphatase 1 (Ptpmt1, Q66GT5); Phosphatidylglycerophosphatase and protein-tyrosine phosphatase 1 (Ptpmt1, Q9D622); Glycerol-3-phosphate acyltransferase; Cardiolipin synthase

Genes in the diagram:
Gpam, Crls1

Metabolites:
Coenzyme A; Cytidine monophosphate; Cytidine triphosphate; Dihydroxyacetone phosphate; Eicosadienoyl-CoA; Glycerol 3-phosphate; Hydrogen Ion; LysoPA(18:1(9Z)/0:0); NAD; NADH; Oleoyl-CoA; PA(18:1(9Z)/20:2(11Z,14Z)); PG(16:0/16:0); Phosphate; Pyrophosphate; Water

Reactions among these elements:
1. Dihydroxyacetone phosphate + NADH => Glycerol 3-phosphate + NAD; catalyst: Glycerol-3-phosphate dehydrogenase [NAD(+)], cytoplasmic (Gpd1)
2. Oleoyl-CoA + Glycerol 3-phosphate => Coenzyme A + LysoPA(18:1(9Z)/0:0); catalyst: Glycerol-3-phosphate acyltransferase (Gpam), glycerol-3-phosphate acyltransferase
3. LysoPA(18:1(9Z)/0:0) + Eicosadienoyl-CoA => Coenzyme A + PA(18:1(9Z)/20:2(11Z,14Z)); catalyst: 1-Acyl-sn-glycerol-3-phosphate acyltransferase epsilon

References:
PMID 3027100, PMID 3755721, PMID 3015943, PMID 1721057, PMID 16682971, PMID 16141072